Pathway: Metabolic pathways - Thermoproteus tenax (part 1 of 4)
KEGG pathway ttn01100
Organism: Thermoproteus tenax (Prokaryotes > Archaea > Thermoproteota > Thermoproteus)
Projected from a reference pathway through KEGG orthologs, so not all of it need apply to this organism.
Class: Pathway map

[Dicarboxylate-hydroxybutyrate cycle (module M00374, complete in this genome)]
1) Acetyl-CoA <=> Pyruvate. 2 Reduced ferredoxin + Acetyl-CoA + CO2 + 2 H+ <=> 2 Oxidized ferredoxin + Pyruvate + CoA (R01196, EC 1.2.7.1, 1.2.7.11). Catalysed by pyruvate ferredoxin oxidoreductase alpha subunit: oorA (TTX_0209), oorA (TTX_1785), oorA (TTX_2034); pyruvate ferredoxin oxidoreductase beta subunit: oorB (TTX_0210), oorB (TTX_1786), oorB (TTX_2033); pyruvate ferredoxin oxidoreductase delta subunit: oorD (TTX_1784), oorD (TTX_2035); pyruvate ferredoxin oxidoreductase gamma subunit: oorC (TTX_1782), oorC (TTX_2036); 2-oxoglutarate/2-oxoacid ferredoxin oxidoreductase subunit alpha: oorCA (TTX_1455), oorCA (TTX_1758); 2-oxoglutarate/2-oxoacid ferredoxin oxidoreductase subunit beta: oorB (TTX_1454), oorB (TTX_1757).
2) Pyruvate <=> Phosphoenolpyruvate. ATP + Pyruvate + H2O <=> AMP + Phosphoenolpyruvate + Orthophosphate (R00199, EC 2.7.9.2). Catalysed by pyruvate, water dikinase: pps (TTX_0910).
3) Phosphoenolpyruvate <=> Oxaloacetate. Orthophosphate + Oxaloacetate <=> H2O + Phosphoenolpyruvate + CO2 (R00345, EC 4.1.1.31). Catalysed by phosphoenolpyruvate carboxylase: pepC-1 (TTX_1107), pepC-2 (TTX_1829).
4) Oxaloacetate <=> (S)-Malate. (S)-Malate + NAD+ <=> Oxaloacetate + NADH + H+ (R00342, EC 1.1.1.37). Catalysed by malate dehydrogenase: mdh (TTX_1427).
5) (S)-Malate <=> Fumarate. (S)-Malate <=> Fumarate + H2O (R01082, EC 4.2.1.2). Catalysed by fumarate hydratase subunit alpha: fumA_ttdA (TTX_1765); fumarate hydratase subunit beta: fumB_ttdB (TTX_1764); fumarate hydratase, class II: fumC (TTX_1295).
6) Fumarate <=> Succinate. Quinone + Succinate <=> Hydroquinone + Fumarate (R02164, EC 1.3.5.1). Catalysed by succinate dehydrogenase flavoprotein subunit: sdhA_frdA (TTX_0864), frdA (TTX_1104); succinate dehydrogenase iron-sulfur subunit: sdhB_frdB (TTX_0863), frdB (TTX_1105); succinate dehydrogenase cytochrome b subunit: sdhC_frdC (TTX_0862); succinate dehydrogenase subunit D: sdhD_frdD (TTX_0861).
7) Succinate <=> Succinyl-CoA. ATP + Succinate + CoA <=> ADP + Orthophosphate + Succinyl-CoA (R00405, EC 6.2.1.5). Catalysed by succinyl-CoA synthetase alpha subunit: sucD (TTX_0922); succinyl-CoA synthetase beta subunit: sucC (TTX_0921).
8) Succinyl-CoA <=> Succinate semialdehyde. Succinyl-CoA + NADPH + H+ <=> Succinate semialdehyde + NADP+ + CoA (R09280, EC 1.2.1.76). Catalysed by succinyl-CoA reductase: TTX_1101.
9) Succinate semialdehyde <=> 4-Hydroxybutanoic acid. 4-Hydroxybutanoic acid + NADP+ <=> Succinate semialdehyde + H+ + NADPH (R09281, EC 1.1.1.-). Catalysed by succinate semialdehyde reductase (NADPH): TTX_1106.
10) 4-Hydroxybutanoic acid <=> 4-Hydroxybutyryl-CoA. 4-Hydroxybutanoic acid + ATP + CoA <=> 4-Hydroxybutyryl-CoA + AMP + Diphosphate (R09279, EC 6.2.1.40). Catalysed by 4-hydroxybutyrate---CoA ligase (AMP-forming): acsA (TTX_1100).
11) 4-Hydroxybutyryl-CoA <=> Crotonoyl-CoA. 4-Hydroxybutyryl-CoA <=> Crotonoyl-CoA + H2O (R10782, EC 4.2.1.120). Catalysed by 4-hydroxybutyryl-CoA dehydratase / vinylacetyl-CoA-Delta-isomerase: TTX_1102.
12) Crotonoyl-CoA <=> (S)-3-Hydroxybutanoyl-CoA. (S)-3-Hydroxybutanoyl-CoA <=> Crotonoyl-CoA + H2O (R03026, EC 4.2.1.150, 4.2.1.17). Catalysed by short-chain-enoyl-CoA hydratase: hbd-5 (TTX_0317); enoyl-CoA hydratase / 3-hydroxyacyl-CoA dehydrogenase: TTX_1028.
13) (S)-3-Hydroxybutanoyl-CoA <=> Acetoacetyl-CoA. (S)-3-Hydroxybutanoyl-CoA + NAD+ <=> Acetoacetyl-CoA + NADH + H+ (R01975, EC 1.1.1.35). Catalysed by enoyl-CoA hydratase / 3-hydroxyacyl-CoA dehydrogenase: TTX_1028.
14) Acetoacetyl-CoA <=> Acetyl-CoA. 2 Acetyl-CoA <=> CoA + Acetoacetyl-CoA (R00238, EC 2.3.1.16, 2.3.1.9). Catalysed by acetyl-CoA C-acetyltransferase: acaB (TTX_0172), acaB-1 (TTX_0566), acaB-2 (TTX_0567), TTX_0886, acaB (TTX_1023), acaB (TTX_1111); acetyl-CoA acyltransferase: TTX_1029.

[Citrate cycle (TCA cycle, Krebs cycle) (module M00009, complete in this genome)]
1) Acetyl-CoA + Oxaloacetate <=> Citrate. Citrate + CoA <=> Acetyl-CoA + H2O + Oxaloacetate (R00351, EC 2.3.3.1, 2.3.3.5). Catalysed by citrate synthase: cis1 (TTX_0497), cis2 (TTX_1513).
2) Citrate <=> Isocitrate. Citrate <=> cis-Aconitate + H2O (R01325, EC 4.2.1.3). Catalysed by aconitate hydratase: acn (TTX_0493). Then: Isocitrate <=> cis-Aconitate + H2O (R01900, EC 4.2.1.3). Catalysed by aconitate hydratase: acn. Alternatively: Citrate <=> Isocitrate (R01324, EC 4.2.1.3). Catalysed by aconitate hydratase: acn.
3) Isocitrate <=> 2-Oxoglutarate. Isocitrate + NADP+ <=> Oxalosuccinate + NADPH + H+ (R01899, EC 1.1.1.42). Catalysed by isocitrate dehydrogenase: icd (TTX_1489). Then: Oxalosuccinate <=> 2-Oxoglutarate + CO2 (R00268, EC 1.1.1.42). Catalysed by isocitrate dehydrogenase: icd. Alternatively: Isocitrate + NADP+ <=> 2-Oxoglutarate + CO2 + NADPH + H+ (R00267, EC 1.1.1.42). Catalysed by isocitrate dehydrogenase: icd.
4) 2-Oxoglutarate + Enzyme N6-(lipoyl)lysine => [Dihydrolipoyllysine-residue succinyltransferase] S-succinyldihydrolipoyllysine. Reaction R00621 then R03316 or R01700. No gene is listed for this step.
5) [Dihydrolipoyllysine-residue succinyltransferase] S-succinyldihydrolipoyllysine => Succinyl-CoA + Enzyme N6-(dihydrolipoyl)lysine. Reaction R02570. No gene is listed for this step.
6) Enzyme N6-(dihydrolipoyl)lysine <=> Enzyme N6-(lipoyl)lysine. Enzyme N6-(dihydrolipoyl)lysine + NAD+ <=> Enzyme N6-(lipoyl)lysine + NADH + H+ (R07618, EC 1.8.1.4). Catalysed by dihydrolipoyl dehydrogenase: lpd-1 (TTX_0334).
- Alternative to steps 4-5: 2-Oxoglutarate <=> Succinyl-CoA. 2 Reduced ferredoxin + Succinyl-CoA + CO2 + 2 H+ <=> 2 Oxidized ferredoxin + 2-Oxoglutarate + CoA (R01197, EC 1.2.7.11, 1.2.7.3). Catalysed by 2-oxoglutarate/2-oxoacid ferredoxin oxidoreductase subunit alpha: oorCA; 2-oxoglutarate/2-oxoacid ferredoxin oxidoreductase subunit beta: oorB.
7) Succinyl-CoA <=> Succinate. Reaction R00405 (sucD, sucC), as in step 7 of module M00374.
8) Succinate <=> Fumarate. Reaction R02164 (sdhA_frdA, frdA, sdhB_frdB, frdB, sdhC_frdC, sdhD_frdD), as in step 6 of module M00374.
9) Fumarate <=> (S)-Malate. Reaction R01082 (fumA_ttdA, fumB_ttdB, fumC), as in step 5 of module M00374.
10) (S)-Malate <=> Oxaloacetate. Reaction R00342 (mdh), as in step 4 of module M00374.

[Glycolysis (Embden-Meyerhof pathway), glucose => pyruvate (module M00001, complete in this genome)]
1) alpha-D-Glucose <=> alpha-D-Glucose 6-phosphate. ATP + alpha-D-Glucose <=> ADP + alpha-D-Glucose 6-phosphate (R01786, EC 2.7.1.2). Catalysed by glucokinase: hxk (TTX_0060).
2) alpha-D-Glucose 6-phosphate <=> D-Fructose 6-phosphate (R13199, EC 5.3.1.9). Catalysed by glucose/mannose-6-phosphate isomerase: pgi (TTX_0980).
3) D-Fructose 6-phosphate <=> D-Fructose 1,6-bisphosphate. ATP + D-Fructose 6-phosphate <=> ADP + D-Fructose 1,6-bisphosphate (R00756, EC 2.7.1.11). Catalysed by ATP-dependent phosphofructokinase / diphosphate-dependent phosphofructokinase: pfp (TTX_1277).
4) D-Fructose 1,6-bisphosphate <=> Glycerone phosphate + D-Glyceraldehyde 3-phosphate (R01068, EC 4.1.2.13). Catalysed by fructose 1,6-bisphosphate aldolase/phosphatase: TTX_1762; fructose-bisphosphate aldolase, class I: fba (TTX_1278).
5) Glycerone phosphate <=> D-Glyceraldehyde 3-phosphate. D-Glyceraldehyde 3-phosphate <=> Glycerone phosphate (R01015, EC 5.3.1.1). Catalysed by triosephosphate isomerase (TIM): tpi (TTX_0494).
6) D-Glyceraldehyde 3-phosphate <=> 3-Phospho-D-glyceroyl phosphate. D-Glyceraldehyde 3-phosphate + Orthophosphate + NAD+ <=> 3-Phospho-D-glyceroyl phosphate + NADH + H+ (R01061, EC 1.2.1.59). Catalysed by glyceraldehyde-3-phosphate dehydrogenase (NAD(P)+) (phosphorylating): gap (TTX_1534). Alternatively: D-Glyceraldehyde 3-phosphate + Orthophosphate + NADP+ <=> 3-Phospho-D-glyceroyl phosphate + NADPH + H+ (R01063, EC 1.2.1.59). Catalysed by glyceraldehyde-3-phosphate dehydrogenase (NAD(P)+) (phosphorylating): gap.
7) 3-Phospho-D-glyceroyl phosphate <=> 3-Phospho-D-glycerate. ATP + 3-Phospho-D-glycerate <=> ADP + 3-Phospho-D-glyceroyl phosphate (R01512, EC 2.7.2.3). Catalysed by phosphoglycerate kinase: pgk (TTX_1535).
- Alternative to steps 6-7: D-Glyceraldehyde 3-phosphate <=> 3-Phospho-D-glycerate. D-Glyceraldehyde 3-phosphate + H2O + 2 Oxidized ferredoxin <=> 3-Phospho-D-glycerate + 2 H+ + 2 Reduced ferredoxin (R07159, EC 1.2.7.6). Catalysed by glyceraldehyde-3-phosphate dehydrogenase (ferredoxin): gor (TTX_2037).
8) 3-Phospho-D-glycerate <=> 2-Phospho-D-glycerate. 2-Phospho-D-glycerate <=> 3-Phospho-D-glycerate (R01518, EC 5.4.2.12). Catalysed by 2,3-bisphosphoglycerate-independent phosphoglycerate mutase: gpmA (TTX_2061).
9) 2-Phospho-D-glycerate <=> Phosphoenolpyruvate. 2-Phospho-D-glycerate <=> Phosphoenolpyruvate + H2O (R00658, EC 4.2.1.11). Catalysed by enolase 1/2/3: eno (TTX_1889).
10) Phosphoenolpyruvate <=> Pyruvate. ATP + Pyruvate <=> ADP + Phosphoenolpyruvate (R00200, EC 2.7.1.40). Catalysed by pyruvate kinase: pyk (TTX_1891).

[Valine/isoleucine biosynthesis, pyruvate => valine / 2-oxobutanoate => isoleucine (module M00019, complete in this genome)]
1) Pyruvate <=> (S)-2-Acetolactate. (S)-2-Acetolactate + CO2 <=> 2 Pyruvate (R00226, EC 2.2.1.6). Catalysed by acetolactate synthase I/II/III large subunit: ilvB (TTX_0130); acetolactate synthase II small subunit: ilvN (TTX_0131).
2) (S)-2-Acetolactate <=> 3-Hydroxy-3-methyl-2-oxobutanoic acid (R05071, EC 1.1.1.86). Catalysed by ketol-acid reductoisomerase: ilvC (TTX_0132), ilvC (TTX_1770).
3) 3-Hydroxy-3-methyl-2-oxobutanoic acid => (R)-2,3-Dihydroxy-3-methylbutanoate. (R)-2,3-Dihydroxy-3-methylbutanoate + NADP+ <=> 3-Hydroxy-3-methyl-2-oxobutanoic acid + NADPH + H+ (R04440, EC 1.1.1.86). Catalysed by ketol-acid reductoisomerase: ilvC.
- Alternative to steps 2-3: (S)-2-Acetolactate => (R)-2,3-Dihydroxy-3-methylbutanoate. (R)-2,3-Dihydroxy-3-methylbutanoate + NADP+ <=> (S)-2-Acetolactate + NADPH + H+ (R04439, EC 1.1.1.86). Catalysed by ketol-acid reductoisomerase: ilvC.
4) (R)-2,3-Dihydroxy-3-methylbutanoate <=> 3-Methyl-2-oxobutanoic acid. (R)-2,3-Dihydroxy-3-methylbutanoate <=> 3-Methyl-2-oxobutanoic acid + H2O (R04441, EC 4.2.1.9). Catalysed by dihydroxy-acid dehydratase: ilvD (TTX_0789).
5) 3-Methyl-2-oxobutanoic acid <=> L-Valine. L-Valine + 2-Oxoglutarate <=> 3-Methyl-2-oxobutanoic acid + L-Glutamate (R01214, EC 2.6.1.42). Catalysed by branched-chain amino acid aminotransferase: ilvE (TTX_0133).
6) New starting compound: 2-Oxobutanoate <=> (S)-2-Aceto-2-hydroxybutanoate. Pyruvate + 2-Oxobutanoate <=> (S)-2-Aceto-2-hydroxybutanoate + CO2 (R08648, EC 2.2.1.6). Catalysed by acetolactate synthase I/II/III large subunit: ilvB; acetolactate synthase II small subunit: ilvN.
7) (S)-2-Aceto-2-hydroxybutanoate <=> (R)-3-Hydroxy-3-methyl-2-oxopentanoate (R05069, EC 1.1.1.86). Catalysed by ketol-acid reductoisomerase: ilvC.
8) (R)-3-Hydroxy-3-methyl-2-oxopentanoate => (R)-2,3-Dihydroxy-3-methylpentanoate. (R)-2,3-Dihydroxy-3-methylpentanoate + NADP+ <=> (R)-3-Hydroxy-3-methyl-2-oxopentanoate + NADPH + H+ (R05068, EC 1.1.1.86). Catalysed by ketol-acid reductoisomerase: ilvC.
9) (R)-2,3-Dihydroxy-3-methylpentanoate <=> (S)-3-Methyl-2-oxopentanoic acid. (R)-2,3-Dihydroxy-3-methylpentanoate <=> (S)-3-Methyl-2-oxopentanoic acid + H2O (R05070, EC 4.2.1.9). Catalysed by dihydroxy-acid dehydratase: ilvD.
10) (S)-3-Methyl-2-oxopentanoic acid <=> L-Isoleucine. L-Isoleucine + 2-Oxoglutarate <=> (S)-3-Methyl-2-oxopentanoic acid + L-Glutamate (R02199, EC 2.6.1.42). Catalysed by branched-chain amino acid aminotransferase: ilvE.

[Semi-phosphorylative Entner-Doudoroff pathway, gluconate/galactonate => glycerate-3P (module M00633, complete in this genome)]
1) D-Gluconic acid <=> 2-Dehydro-3-deoxy-D-gluconate. D-Gluconic acid <=> 2-Dehydro-3-deoxy-D-gluconate + H2O (R01538, EC 4.2.1.140). Catalysed by gluconate/galactonate dehydratase: gad (TTX_1156).
2) 2-Dehydro-3-deoxy-D-gluconate <=> 2-Dehydro-3-deoxy-6-phospho-D-gluconate. ATP + 2-Dehydro-3-deoxy-D-gluconate <=> ADP + 2-Dehydro-3-deoxy-6-phospho-D-gluconate (R01541, EC 2.7.1.178). Catalysed by 2-dehydro-3-deoxyglucono/galactono-kinase: kdgK (TTX_1157).
3) 2-Dehydro-3-deoxy-6-phospho-D-gluconate <=> D-Glyceraldehyde 3-phosphate + Pyruvate (R05605, EC 4.1.2.55). Catalysed by 2-dehydro-3-deoxy-phosphogluconate/2-dehydro-3-deoxy-6-phosphogalactonate aldolase: kdgA (TTX_1156a).
4) New starting compound: D-Galactonate <=> 2-Dehydro-3-deoxy-D-galactonate. D-Galactonate <=> 2-Dehydro-3-deoxy-D-galactonate + H2O (R03033, EC 4.2.1.140). Catalysed by gluconate/galactonate dehydratase: gad.
5) 2-Dehydro-3-deoxy-D-galactonate <=> 2-Dehydro-3-deoxy-6-phospho-D-galactonate. ATP + 2-Dehydro-3-deoxy-D-galactonate <=> ADP + 2-Dehydro-3-deoxy-6-phospho-D-galactonate (R03387, EC 2.7.1.178). Catalysed by 2-dehydro-3-deoxyglucono/galactono-kinase: kdgK.
6) 2-Dehydro-3-deoxy-6-phospho-D-galactonate <=> D-Glyceraldehyde 3-phosphate. 2-Dehydro-3-deoxy-6-phospho-D-galactonate <=> Pyruvate + D-Glyceraldehyde 3-phosphate (R01064, EC 4.1.2.55). Catalysed by 2-dehydro-3-deoxy-phosphogluconate/2-dehydro-3-deoxy-6-phosphogalactonate aldolase: kdgA.
7) D-Glyceraldehyde 3-phosphate <=> 3-Phospho-D-glycerate. D-Glyceraldehyde 3-phosphate + NADP+ + H2O <=> 3-Phospho-D-glycerate + NADPH + H+ (R01058, EC 1.2.1.90). Catalysed by glyceraldehyde-3-phosphate dehydrogenase [NAD(P)+]: gapN (TTX_1169). Alternatively: D-Glyceraldehyde 3-phosphate + NAD+ + H2O <=> 3-Phospho-D-glycerate + NADH + H+ (R10860, EC 1.2.1.90). Catalysed by glyceraldehyde-3-phosphate dehydrogenase [NAD(P)+]: gapN.

[C5 isoprenoid biosynthesis, mevalonate pathway, archaea (module M00849, complete in this genome)]
1) Acetyl-CoA <=> Acetoacetyl-CoA. Reaction R00238 (acaB, acaB-1, acaB-2, TTX_0886, TTX_1029), as in step 14 of module M00374.
2) Acetoacetyl-CoA + Acetyl-CoA <=> (S)-3-Hydroxy-3-methylglutaryl-CoA. (S)-3-Hydroxy-3-methylglutaryl-CoA + CoA <=> Acetyl-CoA + H2O + Acetoacetyl-CoA (R01978, EC 2.3.3.10). Catalysed by hydroxymethylglutaryl-CoA synthase: TTX_0174.
3) (S)-3-Hydroxy-3-methylglutaryl-CoA <=> (R)-Mevalonate. (R)-Mevalonate + CoA + 2 NADP+ <=> (S)-3-Hydroxy-3-methylglutaryl-CoA + 2 NADPH + 2 H+ (R02082, EC 1.1.1.34). Catalysed by hydroxymethylglutaryl-CoA reductase (NADPH): mvaA (TTX_0171).
4) (R)-Mevalonate <=> (R)-5-Phosphomevalonate. ATP + (R)-Mevalonate <=> ADP + (R)-5-Phosphomevalonate (R02245, EC 2.7.1.36). Catalysed by mevalonate kinase: mvk (TTX_1803).
5) (R)-5-Phosphomevalonate <=> trans-Anhydromevalonate 5-phosphate. (R)-5-Phosphomevalonate <=> trans-Anhydromevalonate 5-phosphate + H2O (R12894, EC 4.2.1.182). Catalysed by phosphomecalonate degydratase small subunit: TTX_1589; phosphomecalonate degydratase large subunit: TTX_1590.
6) trans-Anhydromevalonate 5-phosphate <=> Isopentenyl phosphate. trans-Anhydromevalonate 5-phosphate <=> Isopentenyl phosphate + CO2 (R12895, EC 4.1.1.126). Catalysed by flavin prenyltransferase: ubiX (TTX_1047); anhydromevalonate phosphate decarboxylase: ubiD (TTX_1591).
7) From the product of step 3: (R)-Mevalonate <=> (R)-Mevalonate 3-phosphate. Reaction R10779. No gene is listed for this step.
8) (R)-Mevalonate 3-phosphate <=> (R)-Mevalonate 3,5-bisphosphate. Reaction R10780. No gene is listed for this step.
9) (R)-Mevalonate 3,5-bisphosphate <=> Isopentenyl phosphate. Reaction R10781. No gene is listed for this step.
10) Isopentenyl phosphate <=> Isopentenyl diphosphate. ATP + Isopentenyl phosphate <=> ADP + Isopentenyl diphosphate (R10093, EC 2.7.4.26). Catalysed by isopentenyl phosphate kinase: TTX_2050.
11) Isopentenyl diphosphate <=> Dimethylallyl diphosphate (R01123, EC 5.3.3.2). Catalysed by isopentenyl-diphosphate Delta-isomerase: fni (TTX_1896).

[Coenzyme A biosynthesis, archaea, 2-oxoisovalerate => 4-phosphopantoate => CoA (module M00914, complete in this genome)]
1) 3-Methyl-2-oxobutanoic acid <=> 2-Dehydropantoate. 5,10-Methylenetetrahydrofolate + 3-Methyl-2-oxobutanoic acid + H2O <=> Tetrahydrofolate + 2-Dehydropantoate (R01226, EC 2.1.2.11). Catalysed by 3-methyl-2-oxobutanoate hydroxymethyltransferase: panB (TTX_1088).
2) 2-Dehydropantoate <=> (R)-Pantoate. (R)-Pantoate + NADP+ <=> 2-Dehydropantoate + NADPH + H+ (R02472, EC 1.1.1.169). Catalysed by 2-dehydropantoate 2-reductase: apbA (TTX_1082).
3) (R)-Pantoate <=> (R)-4-Phosphopantoate. ATP + (R)-Pantoate <=> ADP + (R)-4-Phosphopantoate (R09378, EC 2.7.1.169). Catalysed by pantoate kinase: TTX_1080.
4) (R)-4-Phosphopantoate <=> D-4'-Phosphopantothenate. ATP + (R)-4-Phosphopantoate + beta-Alanine <=> AMP + Diphosphate + D-4'-Phosphopantothenate (R09379, EC 6.3.2.36). Catalysed by 4-phosphopantoate---beta-alanine ligase: TTX_1081.
5) D-4'-Phosphopantothenate <=> (R)-4'-Phosphopantothenoyl-L-cysteine. CTP + D-4'-Phosphopantothenate + L-Cysteine <=> CMP + Diphosphate + (R)-4'-Phosphopantothenoyl-L-cysteine (R04231, EC 6.3.2.5). Catalysed by phosphopantothenoylcysteine decarboxylase / phosphopantothenate---cysteine ligase: dfp (TTX_0472).
6) (R)-4'-Phosphopantothenoyl-L-cysteine <=> Pantetheine 4'-phosphate. (R)-4'-Phosphopantothenoyl-L-cysteine <=> Pantetheine 4'-phosphate + CO2 (R03269, EC 4.1.1.36). Catalysed by phosphopantothenoylcysteine decarboxylase / phosphopantothenate---cysteine ligase: dfp.
7) Pantetheine 4'-phosphate <=> Dephospho-CoA. ATP + Pantetheine 4'-phosphate <=> Diphosphate + Dephospho-CoA (R03035, EC 2.7.7.3). Catalysed by pantetheine-phosphate adenylyltransferase: TTX_0829.
8) Dephospho-CoA <=> CoA. GTP + Dephospho-CoA <=> GDP + CoA (R12608, EC 2.7.1.237). Catalysed by GTP-dependent dephospho-CoA kinase: TTX_0546.

[Shikimate pathway, phosphoenolpyruvate + erythrose-4P => chorismate (module M00022, complete in this genome)]
1) Phosphoenolpyruvate + D-Erythrose 4-phosphate <=> 2-Dehydro-3-deoxy-D-arabino-heptonate 7-phosphate. Phosphoenolpyruvate + D-Erythrose 4-phosphate + H2O <=> 2-Dehydro-3-deoxy-D-arabino-heptonate 7-phosphate + Orthophosphate (R01826, EC 2.5.1.54). Catalysed by 3-deoxy-7-phosphoheptulonate synthase: aroG (TTX_1756).
2) 2-Dehydro-3-deoxy-D-arabino-heptonate 7-phosphate <=> 3-Dehydroquinate. 2-Dehydro-3-deoxy-D-arabino-heptonate 7-phosphate <=> 3-Dehydroquinate + Orthophosphate (R03083, EC 4.2.3.4). Catalysed by 3-dehydroquinate synthase: aroB (TTX_1752).
3) 3-Dehydroquinate <=> 3-Dehydroshikimate. 3-Dehydroquinate <=> 3-Dehydroshikimate + H2O (R03084, EC 4.2.1.10). Catalysed by 3-dehydroquinate dehydratase I: aroD (TTX_1749).
4) 3-Dehydroshikimate <=> Shikimate. Shikimate + NADP+ <=> 3-Dehydroshikimate + NADPH + H+ (R02413, EC 1.1.1.25). Catalysed by shikimate dehydrogenase: aroE (TTX_1748).
5) Shikimate <=> Shikimate 3-phosphate. ATP + Shikimate <=> ADP + Shikimate 3-phosphate (R02412, EC 2.7.1.71). Catalysed by shikimate kinase: aroK (TTX_1746).
6) Shikimate 3-phosphate <=> 5-O-(1-Carboxyvinyl)-3-phosphoshikimate. Phosphoenolpyruvate + Shikimate 3-phosphate <=> Orthophosphate + 5-O-(1-Carboxyvinyl)-3-phosphoshikimate (R03460, EC 2.5.1.19). Catalysed by 3-phosphoshikimate 1-carboxyvinyltransferase: aroA (TTX_1751).
7) 5-O-(1-Carboxyvinyl)-3-phosphoshikimate <=> Chorismate. 5-O-(1-Carboxyvinyl)-3-phosphoshikimate <=> Chorismate + Orthophosphate (R01714, EC 4.2.3.5). Catalysed by chorismate synthase: TTX_1747.

[Methylcitrate cycle (module M00982, complete in this genome)]
1) Oxaloacetate + Propanoyl-CoA <=> 2-Methylcitrate. 2-Methylcitrate + CoA <=> Propanoyl-CoA + Oxaloacetate + H2O (R00931, EC 2.3.3.5). Catalysed by 2-methylcitrate synthase: cis1, cis2.
2) 2-Methylcitrate <=> 2-Methyl-trans-aconitate. Reaction R11263. No gene is listed for this step.
3) 2-Methyl-trans-aconitate <=> (Z)-But-2-ene-1,2,3-tricarboxylate. Reaction R11264. No gene is listed for this step.
- Alternative to steps 2-3: 2-Methylcitrate <=> (Z)-But-2-ene-1,2,3-tricarboxylate. 2-Methylcitrate <=> (Z)-But-2-ene-1,2,3-tricarboxylate + H2O (R04424, EC 4.2.1.79). Catalysed by 2-methylcitrate dehydratase: prpD (TTX_1495).
4) (Z)-But-2-ene-1,2,3-tricarboxylate <=> (2S,3R)-3-Hydroxybutane-1,2,3-tricarboxylate. (2S,3R)-3-Hydroxybutane-1,2,3-tricarboxylate <=> (Z)-But-2-ene-1,2,3-tricarboxylate + H2O (R04425, EC 4.2.1.99). Catalysed by aconitate hydratase A / 2-methylisocitrate dehydratase: acn.
5) (2S,3R)-3-Hydroxybutane-1,2,3-tricarboxylate <=> Succinate. (2S,3R)-3-Hydroxybutane-1,2,3-tricarboxylate <=> Pyruvate + Succinate (R00409, EC 4.1.3.30). Catalysed by methylisocitrate lyase: prpB (TTX_1496).
6) Succinate <=> Fumarate. Reaction R02164 (sdhA_frdA, frdA, sdhB_frdB, frdB, sdhC_frdC, sdhD_frdD), as in step 6 of module M00374.
7) Fumarate <=> (S)-Malate. Reaction R01082 (fumA_ttdA, fumB_ttdB, fumC), as in step 5 of module M00374.
8) (S)-Malate <=> Oxaloacetate. Reaction R00342 (mdh), as in step 4 of module M00374.

[Tryptophan biosynthesis, chorismate => tryptophan (module M00023, complete in this genome)]
1) Chorismate <=> Anthranilate. Chorismate + Ammonia <=> Anthranilate + Pyruvate + H2O (R00985, EC 4.1.3.27). Catalysed by anthranilate synthase component I: trpE (TTX_1843); anthranilate synthase component II: trpG (TTX_1842). Alternatively: Chorismate + L-Glutamine <=> Anthranilate + Pyruvate + L-Glutamate (R00986, EC 4.1.3.27). Catalysed by anthranilate synthase component I: trpE; anthranilate synthase component II: trpG.
2) Anthranilate <=> N-(5-Phospho-D-ribosyl)anthranilate. N-(5-Phospho-D-ribosyl)anthranilate + Diphosphate <=> Anthranilate + 5-Phospho-alpha-D-ribose 1-diphosphate (R01073, EC 2.4.2.18). Catalysed by anthranilate phosphoribosyltransferase: trpD (TTX_1404).
3) N-(5-Phospho-D-ribosyl)anthranilate <=> 1-(2-Carboxyphenylamino)-1-deoxy-D-ribulose 5-phosphate (R03509, EC 5.3.1.24). Catalysed by phosphoribosylanthranilate isomerase: TTX_1405.
4) 1-(2-Carboxyphenylamino)-1-deoxy-D-ribulose 5-phosphate <=> Indoleglycerol phosphate. 1-(2-Carboxyphenylamino)-1-deoxy-D-ribulose 5-phosphate <=> Indoleglycerol phosphate + CO2 + H2O (R03508, EC 4.1.1.48). Catalysed by indole-3-glycerol phosphate synthase: trpC (TTX_1841).
5) Indoleglycerol phosphate <=> L-Tryptophan. L-Serine + Indoleglycerol phosphate <=> L-Tryptophan + D-Glyceraldehyde 3-phosphate + H2O (R02722, EC 4.2.1.20). Catalysed by tryptophan synthase alpha chain: trpA (TTX_1402); tryptophan synthase beta chain: trpB (TTX_0296), trpB (TTX_1403).

[De novo pyrimidine biosynthesis, glutamine (+ PRPP) => UMP (module M00051, complete in this genome)]
1) L-Glutamine <=> Carbamoyl phosphate. 2 ATP + L-Glutamine + HCO3- + H2O <=> 2 ADP + Orthophosphate + L-Glutamate + Carbamoyl phosphate (R00575, EC 6.3.5.5). Catalysed by carbamoyl-phosphate synthase large subunit: carB (TTX_0040); carbamoyl-phosphate synthase small subunit: carA (TTX_0468).
2) Carbamoyl phosphate <=> N-Carbamoyl-L-aspartate. Carbamoyl phosphate + L-Aspartate <=> Orthophosphate + N-Carbamoyl-L-aspartate (R01397, EC 2.1.3.2). Catalysed by aspartate carbamoyltransferase catalytic subunit: pyrB (TTX_0801); aspartate carbamoyltransferase regulatory subunit: pyrI (TTX_0799).
3) N-Carbamoyl-L-aspartate <=> (S)-Dihydroorotate. (S)-Dihydroorotate + H2O <=> N-Carbamoyl-L-aspartate (R01993, EC 3.5.2.3). Catalysed by dihydroorotase: pyrC (TTX_1952).
4) (S)-Dihydroorotate <=> Orotate. (S)-Dihydroorotate + Fumarate <=> Orotate + Succinate (R01867, EC 1.3.98.1). Catalysed by dihydroorotate dehydrogenase (fumarate): pyrD (TTX_0796).
5) Orotate + 5-Phospho-alpha-D-ribose 1-diphosphate <=> Orotidine 5'-phosphate. Orotidine 5'-phosphate + Diphosphate <=> Orotate + 5-Phospho-alpha-D-ribose 1-diphosphate (R01870, EC 2.4.2.10). Catalysed by orotate phosphoribosyltransferase: pyrE (TTX_0798).
6) Orotidine 5'-phosphate <=> UMP. Orotidine 5'-phosphate <=> UMP + CO2 (R00965, EC 4.1.1.23). Catalysed by orotidine-5'-phosphate decarboxylase: pyrF (TTX_0800).

[Threonine biosynthesis, aspartate => homoserine => threonine (module M00018, complete in this genome)]
1) L-Aspartate <=> 4-Phospho-L-aspartate. ATP + L-Aspartate <=> ADP + 4-Phospho-L-aspartate (R00480, EC 2.7.2.4). Catalysed by aspartate kinase: lysC (TTX_2010).
2) 4-Phospho-L-aspartate <=> L-Aspartate 4-semialdehyde. L-Aspartate 4-semialdehyde + Orthophosphate + NADP+ <=> 4-Phospho-L-aspartate + NADPH + H+ (R02291, EC 1.2.1.11). Catalysed by aspartate-semialdehyde dehydrogenase: asd (TTX_2009).
3) L-Aspartate 4-semialdehyde <=> L-Homoserine. L-Homoserine + NAD+ <=> L-Aspartate 4-semialdehyde + NADH + H+ (R01773, EC 1.1.1.3). Catalysed by homoserine dehydrogenase: hom (TTX_2007). Alternatively: L-Homoserine + NADP+ <=> L-Aspartate 4-semialdehyde + NADPH + H+ (R01775, EC 1.1.1.3). Catalysed by homoserine dehydrogenase: hom.
4) L-Homoserine <=> O-Phospho-L-homoserine. ATP + L-Homoserine <=> ADP + O-Phospho-L-homoserine (R01771, EC 2.7.1.39). Catalysed by homoserine kinase: thrB (TTX_0477).
5) O-Phospho-L-homoserine <=> L-Threonine. O-Phospho-L-homoserine + H2O <=> L-Threonine + Orthophosphate (R01466, EC 4.2.3.1). Catalysed by threonine synthase: thrC-2 (TTX_0361), thrC (TTX_2011).

[Lysine biosynthesis, mediated by LysW, 2-aminoadipate => lysine (module M00031, complete in this genome)]
1) L-2-Aminoadipate <=> LysW-gamma-L-alpha-aminoadipate. L-2-Aminoadipate + alpha-Aminoadipate carrier protein LysW + ATP <=> LysW-gamma-L-alpha-aminoadipate + ADP + Orthophosphate (R09775, EC 6.3.2.43). Catalysed by [lysine-biosynthesis-protein LysW]---L-2-aminoadipate ligase: lysX_rimK (TTX_0466).
2) LysW-gamma-L-alpha-aminoadipate <=> LysW-gamma-L-alpha-aminoadipyl 6-phosphate. LysW-gamma-L-alpha-aminoadipate + ATP <=> LysW-gamma-L-alpha-aminoadipyl 6-phosphate + ADP (R09776, EC 2.7.2.17). Catalysed by [amino group carrier protein]-L-2-aminoadipate/L-glutamate 6-kinase: lysZ_argB (TTX_0121).
3) LysW-gamma-L-alpha-aminoadipyl 6-phosphate <=> LysW-gamma-L-alpha-aminoadipate 6-semialdehyde. LysW-gamma-L-alpha-aminoadipyl 6-phosphate + NADPH + H+ <=> LysW-gamma-L-alpha-aminoadipate 6-semialdehyde + NADP+ + Orthophosphate (R09777, EC 1.2.1.103). Catalysed by [amino group carrier protein]-6-phospho-L-2-aminoadipate/5-phospho-L-glutamate reductase: lysY_argC (TTX_0120).
4) LysW-gamma-L-alpha-aminoadipate 6-semialdehyde <=> LysW-gamma-L-lysine. LysW-gamma-L-alpha-aminoadipate 6-semialdehyde + L-Glutamate <=> LysW-gamma-L-lysine + 2-Oxoglutarate (R09778, EC 2.6.1.118). Catalysed by [amino-group carrier protein]-gamma-(L-lysyl/L-ornithyl)-L-glutamate aminotransferase: lysJ_argD (TTX_0623).
5) LysW-gamma-L-lysine <=> L-Lysine. LysW-gamma-L-lysine + H2O <=> L-Lysine + alpha-Aminoadipate carrier protein LysW (R09779, EC 3.5.1.130). Catalysed by [amino group carrier protein]-lysine/ornithine hydrolase: lysK_argE (TTX_0118).

[Pyrimidine ribonucleotide biosynthesis, UMP => UDP/UTP,CDP/CTP (module M00052, complete in this genome)]
1) UMP <=> UDP. ATP + UMP <=> ADP + UDP (R00158, EC 2.7.4.22). Catalysed by uridylate kinase: pyrH (TTX_1642).
2) UDP <=> UTP. ATP + UDP <=> ADP + UTP (R00156, EC 2.7.4.6). Catalysed by nucleoside-diphosphate kinase: ndk (TTX_0564).
3) UTP <=> CTP. ATP + UTP + Ammonia <=> ADP + Orthophosphate + CTP (R00571, EC 6.3.4.2). Catalysed by CTP synthase: pyrG (TTX_1815). Alternatively: ATP + UTP + L-Glutamine + H2O <=> ADP + Orthophosphate + CTP + L-Glutamate (R00573, EC 6.3.4.2). Catalysed by CTP synthase: pyrG.
4) CTP <=> CDP. ATP + CDP <=> ADP + CTP (R00570, EC 2.7.4.6). Catalysed by nucleoside-diphosphate kinase: ndk.

[Non-phosphorylative Entner-Doudoroff pathway, gluconate/galactonate => glycerate (module M00309, complete in this genome)]
1) D-Gluconic acid <=> 2-Dehydro-3-deoxy-D-gluconate. Reaction R01538 (gad), as in step 1 of module M00633.
2) 2-Dehydro-3-deoxy-D-gluconate <=> D-Glyceraldehyde + Pyruvate (R08570, EC 4.1.2.55). Catalysed by 2-dehydro-3-deoxy-phosphogluconate/2-dehydro-3-deoxy-6-phosphogalactonate aldolase: kdgA.
3) New starting compound: D-Galactonate <=> 2-Dehydro-3-deoxy-D-galactonate. Reaction R03033 (gad), as in step 4 of module M00633.
4) 2-Dehydro-3-deoxy-D-galactonate <=> D-Glyceraldehyde + Pyruvate. 2-Dehydro-3-deoxy-D-galactonate <=> Pyruvate + D-Glyceraldehyde (R10616, EC 4.1.2.55). Catalysed by 2-dehydro-3-deoxy-phosphogluconate/2-dehydro-3-deoxy-6-phosphogalactonate aldolase: kdgA.
5) D-Glyceraldehyde <=> D-Glycerate. D-Glyceraldehyde + H2O + Oxidized ferredoxin <=> D-Glycerate + H+ + Reduced ferredoxin (R08571, EC 1.2.7.5). Catalysed by aldehyde:ferredoxin oxidoreductase: aor-2 (TTX_1294), for (TTX_1396), aor-3 (TTX_1768).

[Molybdenum cofactor biosynthesis, GTP => molybdenum cofactor (module M00880, complete in this genome)]
1) GTP <=> (8S)-3',8-Cyclo-7,8-dihydroguanosine 5'-triphosphate. GTP + S-Adenosyl-L-methionine + Reduced acceptor <=> (8S)-3',8-Cyclo-7,8-dihydroguanosine 5'-triphosphate + 5'-Deoxyadenosine + L-Methionine + Acceptor (R09394, EC 4.1.99.22). Catalysed by GTP 3',8-cyclase: moaA (TTX_1912).
2) (8S)-3',8-Cyclo-7,8-dihydroguanosine 5'-triphosphate <=> Precursor Z. (8S)-3',8-Cyclo-7,8-dihydroguanosine 5'-triphosphate + H2O <=> Precursor Z + Diphosphate (R11372, EC 4.6.1.17). Catalysed by cyclic pyranopterin monophosphate synthase: moaC_fragment_2 (TTX_1909), moaC (TTX_1910).
3) Precursor Z <=> Molybdopterin. Precursor Z + 2 Thiocarboxy-[sulfur-carrier protein] <=> Molybdopterin + 2 Sulfur-carrier protein (R09395, EC 2.8.1.12). Catalysed by MoaE-MoaD fusion protein: moaDE (TTX_0733).
4) Molybdopterin <=> Adenylated molybdopterin. ATP + Molybdopterin <=> Diphosphate + Adenylated molybdopterin (R09726, EC 2.7.7.75). Catalysed by molybdopterin adenylyltransferase: moaB (TTX_2108).
5) Adenylated molybdopterin <=> Molybdoenzyme molybdenum cofactor. Adenylated molybdopterin + Molybdate <=> Molybdoenzyme molybdenum cofactor + AMP + H2O (R09735, EC 2.10.1.1). Catalysed by molybdopterin molybdotransferase: moeA (TTX_0504), moeA (TTX_1147), moeA (TTX_1611).

[Adenine ribonucleotide biosynthesis, IMP => ADP,ATP (module M00049, complete in this genome)]
1) IMP <=> N6-(1,2-Dicarboxyethyl)-AMP. GTP + IMP + L-Aspartate <=> GDP + Orthophosphate + N6-(1,2-Dicarboxyethyl)-AMP (R01135, EC 6.3.4.4). Catalysed by adenylosuccinate synthase: purA (TTX_0534).
2) N6-(1,2-Dicarboxyethyl)-AMP <=> AMP. N6-(1,2-Dicarboxyethyl)-AMP <=> Fumarate + AMP (R01083, EC 4.3.2.2). Catalysed by adenylosuccinate lyase: purB (TTX_0264).
3) AMP <=> ADP. ATP + AMP <=> 2 ADP (R00127, EC 2.7.4.3). Catalysed by adenylate kinase: adkA (TTX_1520), TTX_2030; adenylate kinase: TTX_0999.
4) ADP <=> ATP. ATP + NDP <=> ADP + Nucleoside triphosphate (R00331, EC 2.7.4.6). Catalysed by nucleoside-diphosphate kinase: ndk.

[Leucine biosynthesis, 2-oxoisovalerate => 2-oxoisocaproate (module M00432, complete in this genome)]
1) 3-Methyl-2-oxobutanoic acid + Acetyl-CoA <=> alpha-Isopropylmalate. alpha-Isopropylmalate + CoA <=> Acetyl-CoA + 3-Methyl-2-oxobutanoic acid + H2O (R01213, EC 2.3.3.13). Catalysed by 2-isopropylmalate synthase: leuA-1 (TTX_0128), leuA-2 (TTX_0134), leuA-3 (TTX_0202).
2) alpha-Isopropylmalate => (2R,3S)-3-Isopropylmalate. alpha-Isopropylmalate <=> 2-Isopropylmaleate + H2O (R03968, EC 4.2.1.33). Catalysed by 3-isopropylmalate/(R)-2-methylmalate dehydratase large subunit: leuC (TTX_0136); 3-isopropylmalate/(R)-2-methylmalate dehydratase small subunit: leuD (TTX_0129). Then: (2R,3S)-3-Isopropylmalate <=> 2-Isopropylmaleate + H2O (R04001, EC 4.2.1.33). Catalysed by 3-isopropylmalate/(R)-2-methylmalate dehydratase large subunit: leuC; 3-isopropylmalate/(R)-2-methylmalate dehydratase small subunit: leuD.
3) (2R,3S)-3-Isopropylmalate <=> 4-Methyl-2-oxopentanoate. (2R,3S)-3-Isopropylmalate + NAD+ <=> (2S)-2-Isopropyl-3-oxosuccinate + NADH + H+ (R04426, EC 1.1.1.85). Catalysed by 3-isopropylmalate dehydrogenase: leuB (TTX_0126). Then: 4-Methyl-2-oxopentanoate + CO2 <=> (2S)-2-Isopropyl-3-oxosuccinate (R01652). Non-enzymatic.

[dTDP-L-Rha biosynthesis, Glc-1P => dTDP-L-Rha (module M00793, complete in this genome)]
1) D-Glucose 1-phosphate <=> dTDP-glucose. dTTP + D-Glucose 1-phosphate <=> Diphosphate + dTDP-glucose (R02328, EC 2.7.7.24). Catalysed by glucose-1-phosphate thymidylyltransferase: snt-6 (TTX_0611), rfbA (TTX_1336).
